One subsystem of AGORA2 Rhizobium leguminosarum bv phaseoli 4292, a genome-scale metabolic model of Rhizobium leguminosarum bv phaseoli 4292, version 2.01: 29 reactions and 20 genes.

1. Cobinamide adenyltransferase, EC 2.5.1.17
   ATP + Cobinamide + H+ <-> Adenosyl cobinamide + triphosphate(5-)  (cytosol)
   Genes: RLEG18_RS0108235

2. Adenosyl cobinamide kinase, EC 2.7.1.156
   Adenosyl cobinamide + ATP -> Adenosyl cobinamide phosphate + ADP + H+  (cytosol)
   Genes: RLEG18_RS0108250

3. Adenosyl cobinamide phosphate guanyltransferase, EC 2.7.1.156
   Adenosyl cobinamide phosphate + GTP + H+ -> Adenosine-GDP-cobinamide + Diphosphate  (cytosol)
   Genes: RLEG18_RS0108250

4. Adenosylcobalamin 5-phosphate synthase, EC 3.1.3.73
   Adenosine-GDP-cobinamide + N1-(alpha-D-ribosyl)-5,6-dimethylbenzimidazole -> Adenosylcobalamin + GMP + H+  (cytosol)
   Genes: RLEG18_RS0107985

5. Adenosyl cobinamide kinase (GTP), EC 2.7.1.156
   Adenosyl cobinamide + GTP -> Adenosyl cobinamide phosphate + GDP + H+  (cytosol)
   Genes: RLEG18_RS0108250

6. cobaltochelatase, EC 6.6.1.2
   ATP + Co2+ + H2O + Hydrogenobyrinate a,c diamide -> ADP + Cob(II)yrinate a,c diamide + 3 H+ + phosphate  (cytosol)
   Genes: RLEG18_RS0116050 or RLEG18_RS0116045

7. cob(II)yrinic acid a,c-diamide reductase, EC 1.16.8.1
   2 Cob(II)yrinate a,c diamide + NADH -> 2 Cob(I)yrinate a,c diamide + H+ + NAD+  (cytosol)
   Genes: RLEG18_RS0107480

8. cob(I)yrinic acid a,c-diamide adenosyltransferase, EC 2.5.1.17
   ATP + Cob(I)yrinate a,c diamide + H+ -> Adenosyl cobyrinate diamide + triphosphate(5-)  (cytosol)
   Genes: RLEG18_RS0108235

9. adenosylcobyric acid synthase (glutamine-hydrolysing), EC 6.3.5.10
   Adenosyl cobyrinate diamide + 4 ATP + 4 L-glutamine + 4 H2O -> adenosyl-cobyric acid + 4 ADP + 4 L-glutamate + 4 H+ + 4 phosphate  (cytosol)
   Genes: RLEG18_RS0108295

10. adenosylcobinamide-phosphate synthase, EC 6.3.1.10
   adenosyl-cobyric acid + 1-Aminopropan-2-ol + ATP -> Adenosyl cobinamide + ADP + H+ + phosphate  (cytosol)
   Genes: RLEG18_RS0108190

11. adenosylcobinamide-phosphate synthase, EC 6.3.1.10
   adenosyl-cobyric acid + D-1-Aminopropan-2-ol O-phosphate + ATP -> Adenosyl cobinamide phosphate + ADP + H+ + phosphate  (cytosol)
   Genes: RLEG18_RS0108190

12. precorrin-2 C20-methyltransferase, EC 2.1.1.130
   S-Adenosyl-L-methionine + cobalt-precorrin 2 -> S-Adenosyl-L-homocysteine + cobalt-precorrin 3 + H+  (cytosol)
   Genes: RLEG18_RS0129240

13. S adenosyl L methionine precorrin 1 C methyltransferase
   S-Adenosyl-L-methionine + Precorrin 1 <-> S-Adenosyl-L-homocysteine + dihydrosirohydrochlorin  (cytosol)
   Genes: RLEG18_RS0105625 or RLEG18_RS0108205

14. S adenosyl L methionine uroporphyrinogen III C methyltransferase
   S-Adenosyl-L-methionine + Uroporphyrinogen III <-> S-Adenosyl-L-homocysteine + H+ + Precorrin 1  (cytosol)
   Genes: RLEG18_RS0108205 or RLEG18_RS0105625

15. precorrin-2 C20-methyltransferase, EC 2.1.1.130
   S-Adenosyl-L-methionine + dihydrosirohydrochlorin -> S-Adenosyl-L-homocysteine + H+ + Precorrin 3 A  (cytosol)
   Genes: RLEG18_RS0129240

16. Cobalamin biosynthesis protein CobG, EC 1.14.13.83
   H+ + 0.5 O2 + Precorrin 3 A -> Precorrin 3B  (cytosol)
   Genes: RLEG18_RS0129250

17. precorrin-3B C17-methyltransferase, EC 2.1.1.131
   S-Adenosyl-L-methionine + Precorrin 3B -> S-Adenosyl-L-homocysteine + 3 H+ + Precorrin 4  (cytosol)
   Genes: RLEG18_RS0129235 or RLEG18_RS0108215

18. precorrin-4 C11-methyltransferase, EC 2.1.1.133
   S-Adenosyl-L-methionine + Precorrin 4 -> S-Adenosyl-L-homocysteine + H+ + Precorrin 5  (cytosol)
   Genes: RLEG18_RS0129220

19. Precorrin 5 <=> Precorrin 6X, EC 2.1.1.152
   S-Adenosyl-L-methionine + H2O + Precorrin 5 -> Acetate + S-Adenosyl-L-homocysteine + H+ + Precorrin 6A  (cytosol)
   Genes: RLEG18_RS0129255

20. sirohydrochlorin dehydrogenase (NAD), EC 1.3.1.76, 2.1.1.107
   dihydrosirohydrochlorin + NAD+ -> H+ + NADH + sirohydrochlorin  (cytosol)

21. sirohydrochlorin ferrochelatase, EC 2.1.1.107, 1.3.1.76, 4.99.1.4
   Fe2+ + sirohydrochlorin -> 3 H+ + Siroheme  (cytosol)
   Genes: RLEG18_RS0105625

22. precorrin-3B C17-methyltransferase, EC 2.1.1.131
   S-Adenosyl-L-methionine + cobalt-precorrin 3 -> S-Adenosyl-L-homocysteine + cobalt-precorrin 4  (cytosol)
   Genes: RLEG18_RS0129235 or RLEG18_RS0108215

23. precorrin-4 C11-methyltransferase, EC 2.1.1.133
   S-Adenosyl-L-methionine + cobalt-precorrin 4 -> S-Adenosyl-L-homocysteine + cobalt-precorrin 5 + H+  (cytosol)
   Genes: RLEG18_RS0129220

24. Precorrin-5 C1-methyltransferase, step 1
   cobalt-precorrin 5 + H2O -> Acetaldehyde + Cobalt-precorrin-5b + H+  (cytosol)
   Genes: RLEG18_RS0108215

25. precorrin-8X methylmutase, EC 5.4.1.2
   cobalt-precorrin 8 <-> Cobyrinate  (cytosol)
   Genes: RLEG18_RS0129245

26. Oxygen Independent coproporphyrinogen-III oxidase, EC 1.3.99.22
   2 S-Adenosyl-L-methionine + Coproporphyrinogen III -> 2 CO2 + 2 5-Deoxyadenosine + 2 L-methionine + Protoporphyrinogen IX  (cytosol)
   Genes: RLEG18_RS0136110 or RLEG18_RS0135845

27. precorrin-8X methylmutase, EC 5.4.1.2
   H+ + Precorrin 8 -> Hydrogenobyrinate  (cytosol)
   Genes: RLEG18_RS0129245

28. alpha-ribazole 5-phosphate phosphatase, EC 3.1.3.-
   N1-(5-Phospho-alpha-D-ribosyl)-5,6-dimethylbenzimidazole + H2O -> phosphate + N1-(alpha-D-ribosyl)-5,6-dimethylbenzimidazole  (cytosol)

29. threonine-phosphate decarboxylase, EC 4.1.1.81
   H+ + L-Threonine O-3-phosphate -> D-1-Aminopropan-2-ol O-phosphate + CO2  (cytosol)
   Genes: RLEG18_RS0108195

Subsystem: Vitamin B12 metabolism